One subsystem of XR_SR (itsamit/BovineGut), a genome-scale metabolic model of an organism or community that the file does not name: 39 reactions and 43 genes.
The model file names no subsystems; reactions are grouped by the subsystem or pathway that their identifiers have in BiGG, VMH, KEGG or MetaCyc, so a group may be only a fragment of its pathway.

1. ATP:L-aspartate 4-phosphotransferase, EC 2.7.2.4
   ATP + L-Aspartate <-> 4-Phospho-L-aspartate + ADP  (c0sr)
   Genes: fig|6666666.1104745.peg.2554

2. L-Aspartate-4-semialdehyde:NADP+ oxidoreductase (phosphorylating), EC 1.2.1.11
   NADPH + H+ + 4-Phospho-L-aspartate -> NADP + Phosphate + L-Aspartate4-semialdehyde  (c0sr)
   Genes: fig|6666666.1104745.peg.569 or fig|6666666.1104745.peg.569

3. L-Homoserine:NAD+ oxidoreductase, EC 1.1.1.3
   L-Homoserine + NAD <-> L-Aspartate4-semialdehyde + NADH + H+  (c0sr)
   Genes: fig|6666666.1104745.peg.604 or fig|6666666.1104745.peg.604

4. L-Homoserine:NADP+ oxidoreductase, EC 1.1.1.3
   NADP + L-Homoserine <-> NADPH + H+ + L-Aspartate4-semialdehyde  (c0sr)
   Genes: fig|6666666.1104745.peg.604 or fig|6666666.1104745.peg.604

5. ATP:(R)-glycerate 3-phosphotransferase, EC 2.7.1.31
   Glycerate + ATP <-> 3-Phosphoglycerate + ADP + H+  (c0sr)
   Genes: fig|6666666.1104745.peg.1572

6. 3-Phospho-D-glycerate:NAD+ 2-oxidoreductase, EC 1.1.1.95
   NAD + 3-Phosphoglycerate <-> 3-Phosphonooxypyruvate + NADH + H+  (c0sr)
   Genes: fig|6666666.1104745.peg.244 or fig|6666666.1104745.peg.1256

7. 3-Phosphoserine:2-oxoglutarate aminotransferase, EC 2.6.1.52
   phosphoserine + 2-Oxoglutarate <-> L-Glutamate + 3-Phosphonooxypyruvate  (c0sr)
   Genes: fig|6666666.1104745.peg.1241

8. ATP:L-homoserine O-phosphotransferase, EC 2.7.1.39
   ATP + L-Homoserine <-> O-Phospho-L-homoserine + ADP + H+  (c0sr)
   Genes: fig|6666666.1104745.peg.603

9. O phospho L homoserine phosphate lyase adding waterL threonine forming, EC 4.2.3.1, 4.2.99.2
   H2O + O-Phospho-L-homoserine -> Phosphate + L-Threonine  (c0sr)
   Genes: fig|6666666.1104745.peg.359

10. L threonine ammonia lyase 2 oxobutanoate forming, EC 4.3.1.19
   L-Threonine -> 2-Oxobutyrate + NH3  (c0sr)
   Genes: fig|6666666.1104745.peg.2574

11. rxn12191, EC 1.1.1.-, 1.1.1.1
   Choline + NADP <-> Betaine aldehyde + NADPH + H+  (c0sr)
   Genes: fig|6666666.1104745.peg.243

12. choline dehydrogenase, EC 1.1.1.1
   NAD + Choline <-> NADH + H+ + Betaine aldehyde  (c0sr)
   Genes: fig|6666666.1104745.peg.243

13. L cystathionine cysteine lyase deaminating 2 oxobutanoate forming, EC 4.4.1.1
   H2O + Cystathionine -> NH3 + L-Cysteine + 2-Oxobutyrate  (c0sr)
   Genes: fig|6666666.1104745.peg.1331

14. L serine hydro lyase adding hydrogen sulfide L cysteine forming, EC 4.2.1.22
   L-Serine + H+ + H2S <-> H2O + L-Cysteine  (c0sr)
   Genes: fig|6666666.1104745.peg.1330

15. O-phospho-L-serine phosphohydrolase, EC 3.1.3.3
   H2O + phosphoserine <-> Phosphate + L-Serine  (c0sr)

16. L-serine ammonia-lyase, EC 4.2.1.13, 4.3.1.17, 4.3.1.19
   L-Serine -> NH3 + Pyruvate  (c0sr)
   Genes: (fig|6666666.1104745.peg.722) and (fig|6666666.1104745.peg.721)

17. 5,10-Methylenetetrahydrofolate:glycine hydroxymethyltransferase, EC 2.1.2.1
   5-10-Methylenetetrahydrofolate + H2O + Glycine <-> Tetrahydrofolate + L-Serine  (c0sr)
   Genes: fig|6666666.1104745.peg.1373 or fig|6666666.1104745.peg.2024 or fig|6666666.1104745.peg.2681

18. L serine hydro lyase adding 1 C indol 3 ylglycerol 3 phosphate L tryptophan and glyceraldehyde 3 phosphate forming, EC 4.2.1.20
   L-Serine + Indoleglycerol phosphate -> H2O + L-Tryptophan + Glyceraldehyde3-phosphate  (c0sr)
   Genes: ((fig|6666666.1104745.peg.1245) and (fig|6666666.1104745.peg.1244)) or fig|6666666.1104745.peg.1464

19. L-serine hydro-lyase (adding homocysteine; L-cystathionine-forming), EC 4.2.1.22
   L-Serine + Homocysteine <-> (2R)-2-azaniumyl-4-{[(2R)-2-azaniumyl-2-carboxylatoethyl]sulfanyl}butanoate + H2O  (c0sr)

20. S aminomethyldihydrolipoylprotein 6S tetrahydrofolate aminomethyltransferase ammonia forming, EC 2.1.2.10
   S-Aminomethyldihydrolipoylprotein + Tetrahydrofolate -> Dihydrolipolprotein + NH3 + 5-10-Methylenetetrahydrofolate  (c0sr)
   Genes: fig|6666666.1104745.peg.1619

21. Succinyl-CoA:glycine C-succinyl-transferase(decarboxylating), EC 2.3.1.37
   Glycine + H+ + Succinyl-CoA -> CoA + CO2 + 5-Aminolevulinate  (c0sr)

22. ATP:L-aspartate 4-phosphotransferase, EC 2.7.2.4
   ATP + L-Aspartate <-> 4-Phospho-L-aspartate + ADP  (c0pr)
   Genes: fig|6666666.670881.peg.1071 or fig|6666666.670881.peg.488

23. L-Aspartate-4-semialdehyde:NADP+ oxidoreductase (phosphorylating), EC 1.2.1.11
   NADPH + H+ + 4-Phospho-L-aspartate -> NADP + Phosphate + L-Aspartate4-semialdehyde  (c0pr)
   Genes: fig|6666666.670881.peg.47 or fig|6666666.670881.peg.47

24. L-Homoserine:NAD+ oxidoreductase, EC 1.1.1.3
   L-Homoserine + NAD <-> L-Aspartate4-semialdehyde + NADH + H+  (c0pr)
   Genes: fig|6666666.670881.peg.1071 or fig|6666666.670881.peg.1071

25. L-Homoserine:NADP+ oxidoreductase, EC 1.1.1.3
   NADP + L-Homoserine <-> NADPH + H+ + L-Aspartate4-semialdehyde  (c0pr)
   Genes: fig|6666666.670881.peg.1071 or fig|6666666.670881.peg.1071

26. ATP:(R)-glycerate 3-phosphotransferase, EC 2.7.1.31
   Glycerate + ATP <-> 3-Phosphoglycerate + ADP + H+  (c0pr)
   Genes: fig|6666666.670881.peg.1786 or fig|6666666.670881.peg.2780

27. 3-Phospho-D-glycerate:NAD+ 2-oxidoreductase, EC 1.1.1.95
   NAD + 3-Phosphoglycerate <-> 3-Phosphonooxypyruvate + NADH + H+  (c0pr)
   Genes: fig|6666666.670881.peg.710 or fig|6666666.670881.peg.1090

28. 3-Phosphoserine:2-oxoglutarate aminotransferase, EC 2.6.1.52
   2-Oxoglutarate + phosphoserine <-> L-Glutamate + 3-Phosphonooxypyruvate  (c0pr)
   Genes: fig|6666666.670881.peg.1092

29. O phospho L serine phosphohydrolase, EC 3.1.3.3
   phosphoserine + H2O -> Phosphate + L-Serine  (c0pr)
   Genes: fig|6666666.670881.peg.2660 or fig|6666666.670881.peg.2102

30. 5,10-Methylenetetrahydrofolate:glycine hydroxymethyltransferase, EC 2.1.2.1
   H2O + Glycine + 5-10-Methylenetetrahydrofolate <-> L-Serine + Tetrahydrofolate  (c0pr)
   Genes: fig|6666666.670881.peg.650

31. L serine hydro lyase adding 1 C indol 3 ylglycerol 3 phosphate L tryptophan and glyceraldehyde 3 phosphate forming, EC 4.2.1.20
   L-Serine + Indoleglycerol phosphate -> H2O + L-Tryptophan + Glyceraldehyde3-phosphate  (c0pr)
   Genes: fig|6666666.670881.peg.1535 and fig|6666666.670881.peg.1529

32. S aminomethyldihydrolipoylprotein 6S tetrahydrofolate aminomethyltransferase ammonia forming, EC 2.1.2.10
   Tetrahydrofolate + S-Aminomethyldihydrolipoylprotein -> NH3 + 5-10-Methylenetetrahydrofolate + Dihydrolipolprotein  (c0pr)
   Genes: (fig|6666666.670881.peg.2158 and fig|6666666.670881.peg.2159) or fig|6666666.670881.peg.2154

33. dihydrolipoylprotein:NAD+ oxidoreductase, EC 1.8.1.4
   Dihydrolipolprotein + NAD <-> Lipoylprotein + NADH + H+  (c0pr)
   Genes: fig|6666666.670881.peg.2155 or (unknown gene and fig|6666666.670881.peg.2158) or (fig|6666666.670881.peg.2158 and fig|6666666.670881.peg.2156 and fig|6666666.670881.peg.2157)

34. glycine lipoylprotein oxidoreductase decarboxylating and acceptor aminomethylating, EC 1.4.4.2
   Glycine + H+ + Lipoylprotein -> S-Aminomethyldihydrolipoylprotein + CO2  (c0pr)
   Genes: fig|6666666.670881.peg.2156 or fig|6666666.670881.peg.2157

35. O phospho L homoserine phosphate lyase adding waterL threonine forming, EC 4.2.3.1, 4.2.99.2
   O-Phospho-L-homoserine + H2O -> Phosphate + L-Threonine  (c0pr)
   Genes: fig|6666666.670881.peg.1073

36. L threonine acetaldehyde lyase glycine forming, EC 4.1.2.5
   L-Threonine <-> Glycine + Acetaldehyde  (c0pr)
   Genes: fig|6666666.670881.peg.2321

37. Succinyl-CoA:glycine C-succinyl-transferase(decarboxylating), EC 2.3.1.37
   Glycine + H+ + Succinyl-CoA -> CoA + CO2 + 5-Aminolevulinate  (c0pr)

38. L-Threonine:NAD+ oxidoreductase, EC 1.1.1.103
   NAD + L-Threonine <-> NADH + H+ + L-2-Amino-acetoacetate  (c0pr)

39. (R)-1-Aminopropan-2-ol:NAD+ oxidoreductase, EC 1.1.1.75
   NAD + 1-Aminopropan-2-ol <-> Aminoacetone + NADH + H+  (c0pr)

Subsystem: Glycine, serine and threonine metabolism